# Microbial metabolism in diverse environments - Paracoccus qomolangmaensis
KEGG pathway pqo01120
Organism: Paracoccus qomolangmaensis (Prokaryotes > Bacteria > Alphaproteobacteria > Paracoccus)
Derived from the reference map by orthology, which does not show that the pathway is active here.
Only part of this genome's gene assignments is listed here.
Class: Pathway map

[Pentose phosphate pathway, oxidative phase, glucose-6P => ribulose-5P (module M00006, partly present)]
Step 1: beta-D-Glucose 6-phosphate <=> D-Glucono-1,5-lactone 6-phosphate. beta-D-Glucose 6-phosphate + NADP+ <=> D-Glucono-1,5-lactone 6-phosphate + NADPH + H+ (R02736, EC 1.1.1.363, 1.1.1.49). Catalysed by glucose-6-phosphate 1-dehydrogenase: zwf (PXD02_06335). Alternatively: beta-D-Glucose 6-phosphate + NAD+ <=> D-Glucono-1,5-lactone 6-phosphate + NADH + H+ (R10907, EC 1.1.1.363). Catalysed by glucose-6-phosphate 1-dehydrogenase: zwf.
Step 2: D-Glucono-1,5-lactone 6-phosphate <=> 6-Phospho-D-gluconate. Reaction R02035.
Step 3: 6-Phospho-D-gluconate <=> D-Ribulose 5-phosphate. 6-Phospho-D-gluconate + NADP+ <=> D-Ribulose 5-phosphate + CO2 + NADPH + H+ (R01528, EC 1.1.1.44). Catalysed by 6-phosphogluconate dehydrogenase: gndA (PXD02_08820). Alternatively: 6-Phospho-D-gluconate + NAD+ <=> D-Ribulose 5-phosphate + CO2 + NADH + H+ (R10221, EC 1.1.1.343). Catalysed by 6-phosphogluconate dehydrogenase: gndA.

[Further reactions]
- Acetyl-CoA <=> Malonyl-CoA. ATP + Acetyl-CoA + HCO3- <=> ADP + Orthophosphate + Malonyl-CoA (R00742, EC 6.4.1.2). Catalysed by acetyl-CoA carboxylase, biotin carboxylase subunit: accC (PXD02_07150); acetyl-CoA carboxylase carboxyl transferase subunit beta: accD (PXD02_14260).
- Propanoyl-CoA <=> (S)-Methylmalonyl-CoA. ATP + Propanoyl-CoA + HCO3- <=> ADP + Orthophosphate + (S)-Methylmalonyl-CoA (R01859, EC 6.4.1.3). Catalysed by propionyl-CoA carboxylase alpha subunit: PXD02_05340.
- (R)-Methylmalonyl-CoA <=> Succinyl-CoA (R00833, EC 5.4.99.2). Catalysed by methylmalonyl-CoA mutase: scpA (PXD02_05325).
- Fumarate <=> (S)-Malate. (S)-Malate <=> Fumarate + H2O (R01082, EC 4.2.1.2). Catalysed by fumarate hydratase, class II: fumC (PXD02_06770).
- L-erythro-3-Methylmalyl-CoA <=> 2-Methylfumaryl-CoA. L-erythro-3-Methylmalyl-CoA <=> 2-Methylfumaryl-CoA + H2O (R05076, EC 4.2.1.148). Catalysed by 2-methylfumaryl-CoA hydratase: PXD02_11100.
- Pyruvate <=> Oxaloacetate. ATP + Pyruvate + HCO3- <=> ADP + Orthophosphate + Oxaloacetate (R00344, EC 6.4.1.1). Catalysed by pyruvate carboxylase: pyc (PXD02_05585).
- Succinate <=> Succinyl-CoA. ATP + Succinate + CoA <=> ADP + Orthophosphate + Succinyl-CoA (R00405, EC 6.2.1.5). Catalysed by succinyl-CoA synthetase alpha subunit: sucD (PXD02_11140); succinyl-CoA synthetase beta subunit: sucC (PXD02_11135).
- 2-Oxoglutarate <=> Isocitrate. Isocitrate + NADP+ <=> 2-Oxoglutarate + CO2 + NADPH + H+ (R00267, EC 1.1.1.42). Catalysed by isocitrate dehydrogenase: PXD02_13290.
- Isocitrate <=> Oxalosuccinate. Isocitrate + NADP+ <=> Oxalosuccinate + NADPH + H+ (R01899, EC 1.1.1.42). Catalysed by isocitrate dehydrogenase: PXD02_13290.
- Oxalosuccinate <=> 2-Oxoglutarate. Oxalosuccinate <=> 2-Oxoglutarate + CO2 (R00268, EC 1.1.1.42). Catalysed by isocitrate dehydrogenase: PXD02_13290.
- 2-Oxoglutarate <=> L-Glutamate. L-Glutamate + NADP+ + H2O <=> 2-Oxoglutarate + Ammonia + NADPH + H+ (R00248, EC 1.4.1.13, 1.4.1.4). Catalysed by glutamate dehydrogenase (NADP+): gdhA (PXD02_12970); glutamate synthase (NADPH) large chain: gltB (PXD02_15140).
- 3-Phospho-D-glyceroyl phosphate <=> D-Glyceraldehyde 3-phosphate. D-Glyceraldehyde 3-phosphate + Orthophosphate + NAD+ <=> 3-Phospho-D-glyceroyl phosphate + NADH + H+ (R01061, EC 1.2.1.12). Catalysed by glyceraldehyde 3-phosphate dehydrogenase (phosphorylating): gap (PXD02_08560).
- D-Glyceraldehyde 3-phosphate <=> Glycerone phosphate (R01015, EC 5.3.1.1). Catalysed by triosephosphate isomerase (TIM): tpiA (PXD02_10920).
- Delta1-Piperideine-2-carboxylate <=> L-Pipecolate. L-Pipecolate + NADP+ <=> Delta1-Piperideine-2-carboxylate + NADPH + H+ (R02203, EC 1.5.1.21). Catalysed by delta1-piperideine-2-carboxylate reductase: PXD02_00280.
- 3-Oxoadipyl-CoA <=> Succinyl-CoA. Succinyl-CoA + Acetyl-CoA <=> CoA + 3-Oxoadipyl-CoA (R00829, EC 2.3.1.174). Catalysed by 3-oxoadipyl-CoA thiolase: pcaF (PXD02_01895).
- Acetate <=> Acetyl-CoA. ATP + Acetate + CoA <=> AMP + Diphosphate + Acetyl-CoA (R00235, EC 6.2.1.1). Catalysed by acetyl-CoA synthetase: acs (PXD02_04960).
- Maleic acid <=> Fumarate (R01087, EC 5.2.1.1). Catalysed by maleate isomerase: eutA (PXD02_04375).
- 6-Phospho-D-gluconate <=> 2-Dehydro-3-deoxy-6-phospho-D-gluconate. 6-Phospho-D-gluconate <=> 2-Dehydro-3-deoxy-6-phospho-D-gluconate + H2O (R02036, EC 4.2.1.12). Catalysed by phosphogluconate dehydratase: edd (PXD02_06320).
- Sulfate <=> Adenylyl sulfate. ATP + Sulfate <=> Diphosphate + Adenylyl sulfate (R00529, EC 2.7.7.4). Catalysed by bifunctional enzyme CysN/CysC: cysN (PXD02_00540); sulfate adenylyltransferase subunit 2: cysD (PXD02_00545).
- Adenylyl sulfate <=> 3'-Phosphoadenylyl sulfate. ATP + Adenylyl sulfate <=> ADP + 3'-Phosphoadenylyl sulfate (R00509, EC 2.7.1.25). Catalysed by bifunctional enzyme CysN/CysC: cysN.
- N(alpha)-Acetyl-L-2,4-diaminobutyrate <=> L-2,4-Diaminobutanoate. N(alpha)-Acetyl-L-2,4-diaminobutyrate + H2O <=> L-2,4-Diaminobutanoate + Acetate (R09801, EC 3.5.1.125). Catalysed by N2-acetyl-L-2,4-diaminobutanoate deacetylase: doeB (PXD02_04395).
- Nitrite <=> Nitrate. Nitrite + Acceptor + H2O <=> Nitrate + Reduced acceptor (R00798, EC 1.7.99.-). Catalysed by nitrate reductase (cytochrome): napA (PXD02_04285).
- Fumarate + Acetoacetate <=> 4-Fumarylacetoacetate. Acetoacetate + Fumarate <=> 4-Fumarylacetoacetate + H2O (R01364, EC 3.7.1.2). Catalysed by fumarylacetoacetase: fahA (PXD02_02110).
- Pyruvate <=> Phosphoenolpyruvate. ATP + Pyruvate <=> ADP + Phosphoenolpyruvate (R00200, EC 2.7.1.40). Catalysed by pyruvate kinase: pyk (PXD02_06545).
- Pyruvate <=> Acetyl-CoA. Pyruvate + CoA + NAD+ <=> Acetyl-CoA + CO2 + NADH + H+ (R00209, EC 1.2.1.104). Catalysed by dihydrolipoyl dehydrogenase: lpdA (PXD02_04950), lpdA (PXD02_11180).
- L-Glutamate <=> L-Glutamine. 2 L-Glutamate + NADP+ <=> L-Glutamine + 2-Oxoglutarate + NADPH + H+ (R00114, EC 1.4.1.13). Catalysed by glutamate synthase (NADPH) large chain: gltB.
- 2-Oxoglutarate <=> Succinyl-CoA. 2-Oxoglutarate + CoA + NAD+ <=> Succinyl-CoA + CO2 + NADH + H+ (R08549, EC 1.2.1.105). Catalysed by dihydrolipoyl dehydrogenase: lpdA.
- L-Glutamate <=> L-Glutamyl-tRNA(Glu). tRNA(Glu) + L-Glutamate + ATP <=> L-Glutamyl-tRNA(Glu) + Diphosphate + AMP (R05578, EC 6.1.1.17). Catalysed by glutamyl-tRNA synthetase: gltX (PXD02_13325), gltX (PXD02_15970).
- 5-Aminolevulinate <=> Porphobilinogen. 2 5-Aminolevulinate <=> Porphobilinogen + 2 H2O (R00036, EC 4.2.1.24). Catalysed by porphobilinogen synthase: hemB (PXD02_11475).
- Homogentisate <=> 4-Maleylacetoacetate. Homogentisate + Oxygen <=> 4-Maleylacetoacetate (R02519, EC 1.13.11.5). Catalysed by homogentisate 1,2-dioxygenase: hmgA (PXD02_02115).
- 4-Maleylacetoacetate <=> 4-Fumarylacetoacetate (R03181, EC 5.2.1.2). Catalysed by maleylacetoacetate isomerase: maiA (PXD02_02105).
- (2S,3S)-2-Acetamido-3-hydroxy-4-aminobutyrate <=> 4-Amino-L-allothreonine. (2S,3S)-2-Acetamido-3-hydroxy-4-aminobutyrate + H2O <=> 4-Amino-L-allothreonine + Acetate (R13639, EC 3.5.1.125). Catalysed by N2-acetyl-L-2,4-diaminobutanoate deacetylase: doeB.
- (S)-Allantoin <=> Allantoate. (S)-Allantoin + H2O <=> Allantoate (R02425, EC 3.5.2.5). Catalysed by allantoinase: puuE (PXD02_11625).
- Urea <=> HCO3- + Ammonia. Urea + 2 H2O <=> HCO3- + 2 Ammonia (R13420, EC 3.5.1.5). Catalysed by urease subunit alpha: ureC (PXD02_03100).
- 3'-Phosphoadenylyl sulfate <=> Adenylyl sulfate. 3'-Phosphoadenylyl sulfate + H2O <=> Adenylyl sulfate + Orthophosphate (R00508, EC 3.1.3.7). Catalysed by 3'(2'), 5'-bisphosphate nucleotidase: cysQ (PXD02_01090).
- (R)-Lactate <=> Pyruvate. (R)-Lactate + NAD+ <=> Pyruvate + NADH + H+ (R00704, EC 1.1.1.28). Catalysed by D-lactate dehydrogenase (quinone): dld (PXD02_01695).
- 2,3,4,5-Tetrahydrodipicolinate <=> (2S,4S)-4-Hydroxy-2,3,4,5-tetrahydrodipicolinate. 2,3,4,5-Tetrahydrodipicolinate + NAD+ + H2O <=> (2S,4S)-4-Hydroxy-2,3,4,5-tetrahydrodipicolinate + NADH + H+ (R04198, EC 1.17.1.8). Catalysed by 4-hydroxy-tetrahydrodipicolinate reductase: dapB (PXD02_00980).
- 2,3,4,5-Tetrahydrodipicolinate <=> (2S,4S)-4-Hydroxy-2,3,4,5-tetrahydrodipicolinate. 2,3,4,5-Tetrahydrodipicolinate + NADP+ + H2O <=> (2S,4S)-4-Hydroxy-2,3,4,5-tetrahydrodipicolinate + NADPH + H+ (R04199, EC 1.17.1.8). Catalysed by 4-hydroxy-tetrahydrodipicolinate reductase: dapB.
- 2,3,4,5-Tetrahydrodipicolinate <=> N-Succinyl-2-L-amino-6-oxoheptanedioate. Succinyl-CoA + 2,3,4,5-Tetrahydrodipicolinate + H2O <=> CoA + N-Succinyl-2-L-amino-6-oxoheptanedioate (R04365, EC 2.3.1.117). Catalysed by 2,3,4,5-tetrahydropyridine-2,6-dicarboxylate N-succinyltransferase: dapD (PXD02_16385).

[Modules complete in this genome]
- Ectoine degradation, ectoine => aspartate (M00919)
